One subsystem of CG (cumbof/muODE), a genome-scale metabolic model of an organism or community that the file does not name: 3 reactions and 13 genes.

reaction | equation | compartment | EC | gene rule | PMID
ATP:D-tagatose-6-phosphate 1-phosphotransferase | ATP + D-Tagatose 6-phosphate → H+ + ADP + D-Tagatose 1,6-biphosphate | cytosol | 2.7.1.11 | CP102272_1_2376 or CP102272_1_5333 | -
Lactose 6-phosphate 6-phosphogalactohydrolase | H2O + Lactose-6-phosphate → beta-D-Glucose + 6-Phospho-D-galactose | cytosol | 3.2.1.85 | CP102272_1_1178 or CP102272_1_1179 or CP102272_1_1180 or CP102272_1_1933 or CP102272_1_1962 or CP102272_1_2055 or CP102272_1_3055 or CP102272_1_3635 or CP102272_1_4557 or CP102272_1_4619 or CP102272_1_4776 | -
6-phospho-beta-galactosidase | H2O + Lactose-6-phosphate → D-Glucose + 6-Phospho-D-galactose | cytosol | 3.2.1.85 | CP102272_1_1178 or CP102272_1_1179 or CP102272_1_1180 or CP102272_1_1933 or CP102272_1_1962 or CP102272_1_2055 or CP102272_1_3055 or CP102272_1_3635 or CP102272_1_4557 or CP102272_1_4619 or CP102272_1_4776 | -

Genes: CP102272_1_2376, CP102272_1_5333, CP102272_1_1178, CP102272_1_1179, CP102272_1_1180, CP102272_1_1933, CP102272_1_1962, CP102272_1_2055, CP102272_1_3055, CP102272_1_3635, CP102272_1_4557, CP102272_1_4619, CP102272_1_4776

Subsystem: lactose and galactose degradation I